AGORA2 Lactobacillus plantarum subsp plantarum ST III: Nucleotide sugar metabolism
Organism: Lactobacillus plantarum subsp plantarum ST III
5 reactions and 11 genes.
Reactions are grouped by the subsystem they have in other AGORA2 strains.

1. CDP-3,6-dideoxy-D-glucose 2-epimerase (DDOGE)
   CDP-3,6-dideoxy-D-glucose <-> CDP-3,6-dideoxy-D-mannose  (cytoplasm)
   Genes: wecB or LPST_RS04710

2. ADP:glucose-1-phosphate adenylyltransferase (G1PAT)
   ADP + D-Glucose 1-phosphate + H+ <-> ADP alpha-D-glucoside(2-) + phosphate  (cytoplasm)
   Genes: WP_013355451.1

3. ADP:D-ribose-5-phosphate adenylyltransferase (R5PAT)
   ADP + H+ + alpha-D-Ribose 5-phosphate <-> ADPribose + phosphate  (cytoplasm)
   Genes: LPST_RS04775 or WP_013355381.1 or tagD or LPST_RS05070

4. ATP:D-ribose-5-phosphate 1-phosphotransferase (R5PPT)
   ATP + alpha-D-Ribose 5-phosphate <-> ADP + H+ + D-Ribose 1,5-bisphosphate  (cytoplasm)
   Genes: C7M33_RS01535 or LPST_RS09975

5. DTDPglucose 4, 6-Dehydratase (TDPGDH), EC 4.2.1.46
   dTDP-glucose(2-) -> dTDP-4-dehydro-6-deoxy-alpha-D-glucose(2-) + H2O  (cytoplasm)
   Genes: LPST_RS04785 or WP_013355383.1

Genes: wecB, LPST_RS04710, WP_013355451.1, LPST_RS04775, WP_013355381.1, tagD, LPST_RS05070, C7M33_RS01535, LPST_RS09975, LPST_RS04785, WP_013355383.1